pyruvate fermentation to (S)-acetoin in an organism or community that the file does not name
Subsystem of GCA_002959915.1 (dienerlab/2026_strain_course), a genome-scale metabolic model of an organism or community that the file does not name. It holds 7 reactions and 3 genes.

- H+ + 2 Pyruvate → CO2 + ALCTT in the cytosol. pyruvate:pyruvate acetaldehydetransferase (decarboxylating) (EC 2.2.1.6), encoded by PPDE01000003_1_255 or PPDE01000008_1_352 or PPDE01000010_1_22.
- ALCTT + TPP ⇌ Pyruvate + 2-Hydroxyethyl-ThPP in the cytosol. 2-Acetolactate pyruvate-lyase (carboxylating) (EC 2.2.1.6), encoded by PPDE01000003_1_255 or PPDE01000008_1_352 or PPDE01000010_1_22.
- H+ + Pyruvate + TPP → CO2 + 2-Hydroxyethyl-ThPP in the cytosol. pyruvate:thiamin diphosphate acetaldehydetransferase (decarboxylating) (EC 2.2.1.6), encoded by PPDE01000003_1_255 or PPDE01000008_1_352 or PPDE01000010_1_22.
- 2-Hydroxyethyl-ThPP + 2-Oxobutyrate ⇌ TPP + 2-Aceto-2-hydroxybutanoate in the cytosol. (S)-2-Aceto-2-hydroxybutanoate pyruvate-lyase (carboxylating) (EC 2.2.1.6), encoded by PPDE01000003_1_255 or PPDE01000008_1_352 or PPDE01000010_1_22.
- TPP + (2S)-2-hydroxy-2-methyl-3-oxobutanoate ⇌ Pyruvate + 2-Hydroxyethyl-ThPP in the cytosol. (S)-2-Acetolactate pyruvate-lyase (carboxylating) (EC 2.2.1.6), encoded by PPDE01000003_1_255 or PPDE01000008_1_352 or PPDE01000010_1_22.
- H+ + Pyruvate + 2-Oxobutyrate → CO2 + 2-Aceto-2-hydroxybutanoate in the cytosol. pyruvate:2-oxobutanoate acetaldehydetransferase (decarboxylating) (EC 2.2.1.6), encoded by PPDE01000003_1_255 or PPDE01000008_1_352 or PPDE01000010_1_22.
- H+ + 2 Pyruvate → CO2 + (2S)-2-hydroxy-2-methyl-3-oxobutanoate in the cytosol. pyruvate:pyruvate acetaldehydetransferase (decarboxylating) (EC 2.2.1.6), encoded by PPDE01000003_1_255 or PPDE01000008_1_352 or PPDE01000010_1_22.

Genes: PPDE01000003_1_255, PPDE01000008_1_352, PPDE01000010_1_22